One subsystem of Path2Models BMID000000140461, a genome-scale metabolic model of Kangiella koreensis (strain DSM 16069 / KCTC 12182 / SW-125): 4 reactions and 5 genes.
The model assigns no subsystems; reactions are grouped by the KEGG pathway of their KEGG reaction, so a group may be only a fragment of its pathway. Arrows are two-way because the pipeline did not curate directions.

1. R05297, EC 4.2.1.132, 4.2.1.80
   2-Hydroxy-cis-hex-2,4-dienoate + H2O ⇌ 4-hydroxy-2-oxohexanoate  (intracellular)

2. R05298, EC 4.1.3.-, 4.1.3.39
   pyruvate + propanal ⇌ 4-hydroxy-2-oxohexanoate  (intracellular)

3. 2-hydroxy-5-methyl-cis,cis-muconic semialdehyde:NAD+ 6-oxidoreductase, EC 1.2.1.32
   H2O + 2-Hydroxy-5-methyl-cis,cis-muconic semialdehyde + NAD(+) ⇌ H(+) + H(+) + NADH(2-) + 2-Hydroxy-5-methyl-cis,cis-muconate  (intracellular)
   Genes: Kkor_0387

4. acetaldehyde:NAD+ oxidoreductase (CoA-acetylating), EC 1.2.1.10
   H(+) + NADH(2-) + acetyl-CoA(4-) ⇌ CoA + acetaldehyde + NAD(+)  (intracellular)
   Genes: MetaCyc_GHCO_389_MONOMER or MetaCyc_GHCO_1161_MONOMER or MetaCyc_GHCO_1396_MONOMER or MetaCyc_GHCO_2284_MONOMER

Genes: Kkor_0387, MetaCyc_GHCO_389_MONOMER, MetaCyc_GHCO_1161_MONOMER, MetaCyc_GHCO_1396_MONOMER, MetaCyc_GHCO_2284_MONOMER

Subsystem: Xylene degradation